One subsystem of AGORA2 Escherichia coli O103H2 str 12009, a genome-scale metabolic model of Escherichia coli O103H2 str 12009, version 2.01: 4 reactions and 2 genes.

- Coniferaldehyde + Water + Nicotinamide adenine dinucleotide phosphate <-> Ferulate + 2 proton + Nicotinamide adenine dinucleotide phosphate - reduced in the cytosol. Coniferyl aldehyde:NADP oxidoreductase, encoded by WP_000173200.1 or ECO103_RS06925.
- Coniferaldehyde + Water + Nicotinamide adenine dinucleotide <-> Ferulate + 2 proton + Nicotinamide adenine dinucleotide - reduced in the cytosol. Coniferyl aldehyde:NAD oxidoreductase, encoded by WP_000173200.1 or ECO103_RS06925.
- Water + Nicotinamide adenine dinucleotide phosphate + Sinapaldehyde <-> 2 proton + Nicotinamide adenine dinucleotide phosphate - reduced + Sinapate in the cytosol. sinapoyl aldehyde:NADP oxidoreductase, encoded by ECO103_RS06925 or WP_000173200.1.
- Water + Nicotinamide adenine dinucleotide + Sinapaldehyde <-> 2 proton + Nicotinamide adenine dinucleotide - reduced + Sinapate in the cytosol. sinapoyl aldehyde:NAD oxidoreductase, encoded by ECO103_RS06925 or WP_000173200.1.

Subsystem: Phenylpropanoid biosynthesis